Homologous recombination - Helicobacter pylori v225d
KEGG pathway hpv03440
Organism: Helicobacter pylori v225d (Prokaryotes > Bacteria > Campylobacterota > Helicobacter)
Genes are placed on KEGG's reference pathway by orthology. The organism may not use every step.
Only part of this genome's gene assignments is listed here.
Class: Genetic Information Processing > Replication and repair

Genes:
  HPV225_1248: Polyribonucleotide nucleotidyltransferase [K00962; EC 2.7.7.8]
  ruvC (HPV225_0899): crossover junction endodeoxyribonuclease RuvC [K01159; EC 3.1.21.10]
  dnaB (HPV225_1398): replicative DNA helicase [K02314; EC 5.6.2.3]
  dnaG (HPV225_0016): DNA primase [K02316; EC 2.7.7.101]
  dnaE (HPV225_1555): DNA polymerase III, alpha subunit [K02337; EC 2.7.7.7]
  dnaN (HPV225_0498): DNA polymerase III, beta subunit [K02338; EC 2.7.7.7]
  HPV225_1281: DNA polymerase III subunit delta [K02340; EC 2.7.7.7]
  HPV225_1264: DNA polymerase III subunit delta' [K02341; EC 2.7.7.7]
  HPV225_1472: DNA polymerase III polC-type [K02342; EC 2.7.7.7]
  dnaX (HPV225_0727): DNA polymerase III, subunits gamma and tau [K02343; EC 2.7.7.7]
  ssb (HPV225_1279): single-strand DNA-binding protein [K03111]
  ruvA (HPV225_0904): holliday junction DNA helicase RuvA [K03550]
  ruvB (HPV225_0409): Holliday junction DNA helicase RuvB [K03551; EC 5.6.2.4]
  recA (HPV225_0168): recombination protein RecA [K03553]
  recG (HPV225_1496): ATP-dependent DNA helicase RecG [K03655; EC 5.6.2.4]
  HPV225_0931: ATP-dependent DNA helicase pcrA [K03657; EC 5.6.2.4]
  HPV225_1537: DNA helicase II [K03657; EC 5.6.2.4]
  priA (HPV225_1082): primosomal protein N' [K04066; EC 5.6.2.4]
  recR (HPV225_0945): recombination protein RecR [K06187]
  recJ (HPV225_0364): single-stranded-DNA-specific exonuclease [K07462; EC 3.1.-.-]
